# Citrate cycle (TCA cycle) - Staphylococcus aureus USA300-ISMMS1 (MRSA)
KEGG pathway saui00020
Organism: Staphylococcus aureus USA300-ISMMS1 (MRSA) (Prokaryotes > Bacteria > Bacilli > Staphylococcus)
The steps and any description are KEGG's general ones. This genome's genes are matched to them by orthology.
Class: Metabolism > Carbohydrate metabolism

## Citrate cycle (TCA cycle, Krebs cycle) (module M00009, complete in this genome)
1. Acetyl-CoA + Oxaloacetate <=> Citrate. Citrate + CoA <=> Acetyl-CoA + H2O + Oxaloacetate (R00351, EC 2.3.3.5). Catalysed by 2-methylcitrate synthase: AZ30_08580.
2. Citrate <=> Isocitrate. Citrate <=> cis-Aconitate + H2O (R01325, EC 4.2.1.3). Catalysed by aconitate hydratase A / 2-methylisocitrate dehydratase: AZ30_06570. Then: Isocitrate <=> cis-Aconitate + H2O (R01900, EC 4.2.1.3). Catalysed by aconitate hydratase A / 2-methylisocitrate dehydratase: AZ30_06570. Alternatively: Citrate <=> Isocitrate (R01324, EC 4.2.1.3). Catalysed by aconitate hydratase A / 2-methylisocitrate dehydratase: AZ30_06570.
3. Isocitrate => 2-Oxoglutarate. Isocitrate + NADP+ <=> Oxalosuccinate + NADPH + H+ (R01899, EC 1.1.1.42). Catalysed by isocitrate dehydrogenase: AZ30_08575. Then: Oxalosuccinate <=> 2-Oxoglutarate + CO2 (R00268, EC 1.1.1.42). Catalysed by isocitrate dehydrogenase: AZ30_08575. Alternatively: Isocitrate + NADP+ <=> 2-Oxoglutarate + CO2 + NADPH + H+ (R00267, EC 1.1.1.42). Catalysed by isocitrate dehydrogenase: AZ30_08575.
4. 2-Oxoglutarate + Enzyme N6-(lipoyl)lysine => [Dihydrolipoyllysine-residue succinyltransferase] S-succinyldihydrolipoyllysine. 2-Oxoglutarate + Thiamin diphosphate <=> 3-Carboxy-1-hydroxypropyl-ThPP + CO2 (R00621, EC 1.2.4.2). Catalysed by 2-oxoglutarate dehydrogenase E1 component: AZ30_06895. Then: 3-Carboxy-1-hydroxypropyl-ThPP + Enzyme N6-(lipoyl)lysine <=> [Dihydrolipoyllysine-residue succinyltransferase] S-succinyldihydrolipoyllysine + Thiamin diphosphate (R03316, EC 1.2.4.2). Catalysed by 2-oxoglutarate dehydrogenase E1 component: AZ30_06895. Alternatively: 2-Oxoglutarate + Enzyme N6-(lipoyl)lysine <=> [Dihydrolipoyllysine-residue succinyltransferase] S-succinyldihydrolipoyllysine + CO2 (R01700, EC 1.2.4.2). Catalysed by 2-oxoglutarate dehydrogenase E1 component: AZ30_06895.
5. [Dihydrolipoyllysine-residue succinyltransferase] S-succinyldihydrolipoyllysine <=> Succinyl-CoA + Enzyme N6-(dihydrolipoyl)lysine. Succinyl-CoA + Enzyme N6-(dihydrolipoyl)lysine <=> CoA + [Dihydrolipoyllysine-residue succinyltransferase] S-succinyldihydrolipoyllysine (R02570, EC 2.3.1.61). Catalysed by 2-oxoglutarate dehydrogenase E2 component (dihydrolipoamide succinyltransferase): AZ30_06890.
6. Enzyme N6-(dihydrolipoyl)lysine <=> Enzyme N6-(lipoyl)lysine. Enzyme N6-(dihydrolipoyl)lysine + NAD+ <=> Enzyme N6-(lipoyl)lysine + NADH + H+ (R07618, EC 1.8.1.4). Catalysed by dihydrolipoyl dehydrogenase: AZ30_05235, AZ30_07745.
Alternative to steps 4-5: 2-Oxoglutarate <=> Succinyl-CoA. 2 Reduced ferredoxin + Succinyl-CoA + CO2 + 2 H+ <=> 2 Oxidized ferredoxin + 2-Oxoglutarate + CoA (R01197, EC 1.2.7.11, 1.2.7.3). Catalysed by 2-oxoglutarate/2-oxoacid ferredoxin oxidoreductase subunit alpha: AZ30_06210; 2-oxoglutarate/2-oxoacid ferredoxin oxidoreductase subunit beta: AZ30_06215.
7. Succinyl-CoA <=> Succinate. ATP + Succinate + CoA <=> ADP + Orthophosphate + Succinyl-CoA (R00405, EC 6.2.1.5). Catalysed by succinyl-CoA synthetase alpha subunit: AZ30_05990; succinyl-CoA synthetase beta subunit: sucC (AZ30_05985).
8. Succinate <=> Fumarate. Quinone + Succinate <=> Hydroquinone + Fumarate (R02164, EC 1.3.5.1). Catalysed by succinate dehydrogenase flavoprotein subunit: sdhA (AZ30_05490); succinate dehydrogenase iron-sulfur subunit: sdhB (AZ30_05495); succinate dehydrogenase cytochrome b subunit: AZ30_05485.
9. Fumarate <=> (S)-Malate. (S)-Malate <=> Fumarate + H2O (R01082, EC 4.2.1.2). Catalysed by fumarate hydratase, class II: fumC (AZ30_09405).
10. (S)-Malate => Oxaloacetate. (S)-Malate + Quinone <=> Oxaloacetate + Hydroquinone (R00361, EC 1.1.5.4). Catalysed by malate dehydrogenase (quinone): AZ30_12450, AZ30_13640.

## Pyruvate oxidation, pyruvate => acetyl-CoA (module M00307, complete in this genome)
1. Pyruvate + Thiamin diphosphate => 2-(alpha-Hydroxyethyl)thiamine diphosphate. Pyruvate + Thiamin diphosphate <=> 2-(alpha-Hydroxyethyl)thiamine diphosphate + CO2 (R00014, EC 1.2.4.1). Catalysed by pyruvate dehydrogenase E1 component subunit alpha: AZ30_05220; pyruvate dehydrogenase E1 component subunit beta: AZ30_05225.
2. 2-(alpha-Hydroxyethyl)thiamine diphosphate + Enzyme N6-(lipoyl)lysine <=> [Dihydrolipoyllysine-residue acetyltransferase] S-acetyldihydrolipoyllysine + Thiamin diphosphate (R03270, EC 1.2.4.1). Catalysed by pyruvate dehydrogenase E1 component subunit alpha: AZ30_05220; pyruvate dehydrogenase E1 component subunit beta: AZ30_05225.
3. [Dihydrolipoyllysine-residue acetyltransferase] S-acetyldihydrolipoyllysine <=> Acetyl-CoA + Enzyme N6-(dihydrolipoyl)lysine. Acetyl-CoA + Enzyme N6-(dihydrolipoyl)lysine <=> CoA + [Dihydrolipoyllysine-residue acetyltransferase] S-acetyldihydrolipoyllysine (R02569, EC 2.3.1.12). Catalysed by pyruvate dehydrogenase E2 component (dihydrolipoyllysine-residue acetyltransferase): AZ30_05230.
Alternative to steps 1-3: Pyruvate => Acetyl-CoA. Pyruvate + CoA + NAD+ <=> Acetyl-CoA + CO2 + NADH + H+ (R00209, EC 1.2.1.104). Catalysed by pyruvate dehydrogenase E1 component subunit alpha: AZ30_05220; pyruvate dehydrogenase E1 component subunit beta: AZ30_05225; dihydrolipoyl dehydrogenase: AZ30_05235, AZ30_07745; pyruvate dehydrogenase E2 component (dihydrolipoyllysine-residue acetyltransferase): AZ30_05230. Alternatively: 2 Reduced ferredoxin + Acetyl-CoA + CO2 + 2 H+ <=> 2 Oxidized ferredoxin + Pyruvate + CoA (R01196, EC 1.2.7.11). Catalysed by 2-oxoglutarate/2-oxoacid ferredoxin oxidoreductase subunit alpha: AZ30_06210; 2-oxoglutarate/2-oxoacid ferredoxin oxidoreductase subunit beta: AZ30_06215.
4. Enzyme N6-(dihydrolipoyl)lysine <=> Enzyme N6-(lipoyl)lysine. Reaction R07618 (AZ30_05235, AZ30_07745), as in step 6 of module M00009.

## Further reactions
Oxaloacetate => Phosphoenolpyruvate. ATP + Oxaloacetate <=> ADP + Phosphoenolpyruvate + CO2 (R00341, EC 4.1.1.49). Catalysed by phosphoenolpyruvate carboxykinase (ATP): AZ30_09055.
Pyruvate => Oxaloacetate. ATP + Pyruvate + HCO3- <=> ADP + Orthophosphate + Oxaloacetate (R00344, EC 6.4.1.1). Catalysed by pyruvate carboxylase: AZ30_05325.

## Modules complete in this genome
Citrate cycle, first carbon oxidation, oxaloacetate => 2-oxoglutarate (M00010)
Citrate cycle, second carbon oxidation, 2-oxoglutarate => oxaloacetate (M00011)
Gluconeogenesis, oxaloacetate => fructose-6P (M00003)
Citrate cycle (TCA cycle, Krebs cycle) (M00009)
Pyruvate oxidation, pyruvate => acetyl-CoA (M00307)
